Cholesterol metabolism in Streptococcus mutans DSM 20523
Subsystem of AGORA2 Streptococcus mutans DSM 20523, a genome-scale metabolic model of Streptococcus mutans DSM 20523, version 2.01. It holds 3 reactions and 2 genes.

reaction | equation | compartment | EC | gene rule | PMID
Dimethylallyltranstransferase | Dimethylallyl diphosphate + Isopentenyl diphosphate → Geranyl diphosphate + Diphosphate | cytosol | 2.5.1.1 | unknown genes and B093_RS0101330 | -
Geranyltranstransferase | Geranyl diphosphate + Isopentenyl diphosphate → Farnesyl diphosphate + Diphosphate | cytosol | 2.5.1.10 | (B093_RS0101330 and unknown genes or B093_RS0101330 | -
Farnesyltranstransferase (Trans, Trans, Cis-Geranylgeranyl Diphosphate-Generating) | Farnesyl diphosphate + Isopentenyl diphosphate → Diphosphate + trans,trans,cis-Geranylgeranyl diphosphate | cytosol | 2.5.1.- | B093_RS0109410 | -